Pathway: Nucleotide metabolism - Enterococcus faecalis OG1RF
KEGG pathway efi01232
Organism: Enterococcus faecalis OG1RF (Prokaryotes > Bacteria > Bacilli > Enterococcus)
Projected from a reference pathway through KEGG orthologs, so not all of it need apply to this organism.
Class: Pathway map

## Deoxyribonucleotide biosynthesis, ADP/GDP/CDP/UDP => dATP/dGTP/dCTP/dUTP (module M00053, complete in this genome)
1) ADP => dADP. dADP + Thioredoxin disulfide + H2O <=> Thioredoxin + ADP (R02017, EC 1.17.4.1). Catalysed by ribonucleoside-diphosphate reductase alpha chain: nrdE (OG1RF_10356); ribonucleoside-diphosphate reductase beta chain: nrdF (OG1RF_10355).
2) dADP <=> dATP. ATP + dADP <=> ADP + dATP (R01137, EC 2.7.4.6). Catalysed by nucleoside-diphosphate kinase: ndk (OG1RF_10769).
3) New starting compound: GDP => dGDP. dGDP + Thioredoxin disulfide + H2O <=> GDP + Thioredoxin (R02019, EC 1.17.4.1). Catalysed by ribonucleoside-diphosphate reductase alpha chain: nrdE; ribonucleoside-diphosphate reductase beta chain: nrdF.
4) dGDP <=> dGTP. ATP + dGDP <=> ADP + dGTP (R01857, EC 2.7.4.6). Catalysed by nucleoside-diphosphate kinase: ndk.
5) New starting compound: CDP => dCDP. dCDP + Thioredoxin disulfide + H2O <=> Thioredoxin + CDP (R02024, EC 1.17.4.1). Catalysed by ribonucleoside-diphosphate reductase alpha chain: nrdE; ribonucleoside-diphosphate reductase beta chain: nrdF.
6) dCDP <=> dCTP. ATP + dCDP <=> ADP + dCTP (R02326, EC 2.7.4.6). Catalysed by nucleoside-diphosphate kinase: ndk.
7) New starting compound: UDP <=> dUDP. dUDP + Thioredoxin disulfide + H2O <=> Thioredoxin + UDP (R02018, EC 1.17.4.1). Catalysed by ribonucleoside-diphosphate reductase alpha chain: nrdE; ribonucleoside-diphosphate reductase beta chain: nrdF.
8) dUDP <=> dUTP. ATP + dUDP <=> ADP + dUTP (R02331, EC 2.7.4.6). Catalysed by nucleoside-diphosphate kinase: ndk.

## Pyrimidine deoxyribonucleotide biosynthesis, UDP => dTTP (module M00938, complete in this genome)
1) UDP <=> dUDP. Reaction R02018 (nrdE, nrdF), as in step 7 of module M00053.
2) dUDP <=> dUTP. Reaction R02331 (ndk), as in step 8 of module M00053.
3) dUTP => dUMP. dUTP + H2O <=> dUMP + Diphosphate (R02100, EC 3.6.1.23). Catalysed by dUTP diphosphatase: dut (OG1RF_10038).
4) dUMP => dTMP. dUMP + 5,10-Methylenetetrahydrofolate <=> Dihydrofolate + dTMP (R02101, EC 2.1.1.45). Catalysed by thymidylate synthase: thyA (OG1RF_11295).
5) dTMP => dTDP. ATP + dTMP <=> ADP + dTDP (R02094, EC 2.7.4.9). Catalysed by dTMP kinase: tmk (OG1RF_12125).
6) dTDP <=> dTTP. ATP + dTDP <=> ADP + dTTP (R02093, EC 2.7.4.6). Catalysed by nucleoside-diphosphate kinase: ndk.

## Guanine ribonucleotide biosynthesis, IMP => GDP,GTP (module M00050, complete in this genome)
1) IMP => Xanthosine 5'-phosphate. IMP + NAD+ + H2O <=> Xanthosine 5'-phosphate + NADH + H+ (R01130, EC 1.1.1.205). Catalysed by IMP dehydrogenase: guaB (OG1RF_12538).
2) Xanthosine 5'-phosphate => GMP. ATP + Xanthosine 5'-phosphate + Ammonia <=> AMP + Diphosphate + GMP (R01230, EC 6.3.5.2). Catalysed by GMP synthase (glutamine-hydrolysing): guaA (OG1RF_10115). Alternatively: ATP + Xanthosine 5'-phosphate + L-Glutamine + H2O <=> AMP + Diphosphate + GMP + L-Glutamate (R01231, EC 6.3.5.2). Catalysed by GMP synthase (glutamine-hydrolysing): guaA.
3) GMP <=> GDP. ATP + GMP <=> ADP + GDP (R00332, EC 2.7.4.8). Catalysed by guanylate kinase: gmk (OG1RF_11974), gmk2 (OG1RF_12391).
4) GDP <=> GTP. ATP + GDP <=> ADP + GTP (R00330, EC 2.7.4.6). Catalysed by nucleoside-diphosphate kinase: ndk.

## Pyrimidine ribonucleotide biosynthesis, UMP => UDP/UTP,CDP/CTP (module M00052, complete in this genome)
1) UMP <=> UDP. ATP + UMP <=> ADP + UDP (R00158, EC 2.7.4.22). Catalysed by uridylate kinase: pyrH (OG1RF_11831).
2) UDP <=> UTP. ATP + UDP <=> ADP + UTP (R00156, EC 2.7.4.6). Catalysed by nucleoside-diphosphate kinase: ndk.
3) UTP => CTP. ATP + UTP + Ammonia <=> ADP + Orthophosphate + CTP (R00571, EC 6.3.4.2). Catalysed by CTP synthase: pyrG (OG1RF_10924). Alternatively: ATP + UTP + L-Glutamine + H2O <=> ADP + Orthophosphate + CTP + L-Glutamate (R00573, EC 6.3.4.2). Catalysed by CTP synthase: pyrG.
4) CTP <=> CDP. ATP + CDP <=> ADP + CTP (R00570, EC 2.7.4.6). Catalysed by nucleoside-diphosphate kinase: ndk.

## Adenine ribonucleotide biosynthesis, IMP => ADP,ATP (module M00049, complete in this genome)
1) IMP => N6-(1,2-Dicarboxyethyl)-AMP. GTP + IMP + L-Aspartate <=> GDP + Orthophosphate + N6-(1,2-Dicarboxyethyl)-AMP (R01135, EC 6.3.4.4). Catalysed by adenylosuccinate synthase: purA (OG1RF_10013).
2) N6-(1,2-Dicarboxyethyl)-AMP => AMP. N6-(1,2-Dicarboxyethyl)-AMP <=> Fumarate + AMP (R01083, EC 4.3.2.2). Catalysed by adenylosuccinate lyase: purB (OG1RF_11795).
3) AMP <=> ADP. ATP + AMP <=> 2 ADP (R00127, EC 2.7.4.3). Catalysed by adenylate kinase: adk (OG1RF_10172).
4) ADP <=> ATP. ATP + NDP <=> ADP + Nucleoside triphosphate (R00331, EC 2.7.4.6). Catalysed by nucleoside-diphosphate kinase: ndk.

## Guanine ribonucleotide degradation, GMP => Urate (module M00959, partly present)
1) GMP => Guanosine. Reaction R01227. No gene is listed for this step.
2) Guanosine <=> Guanine. Guanosine + Orthophosphate <=> Guanine + alpha-D-Ribose 1-phosphate (R02147, EC 2.4.2.1). Catalysed by purine-nucleoside phosphorylase: deoD (OG1RF_10134); purine-nucleoside phosphorylase: OG1RF_10135.
3) Guanine => Xanthine. Guanine + H2O <=> Xanthine + Ammonia (R01676, EC 3.5.4.3). Catalysed by guanine deaminase: guaD (OG1RF_11862).
4) Xanthine => Urate. Reaction R02103 or R02107. No gene is listed for this step.

## Further reactions
* Adenosine => Inosine. Adenosine + H2O <=> Inosine + Ammonia (R01560, EC 3.5.4.4). Catalysed by adenosine deaminase: add (OG1RF_10119).
* Inosine <=> Hypoxanthine. Inosine + Orthophosphate <=> Hypoxanthine + alpha-D-Ribose 1-phosphate (R01863, EC 2.4.2.1). Catalysed by purine-nucleoside phosphorylase: deoD; purine-nucleoside phosphorylase: OG1RF_10135.
* Adenine <=> AMP. AMP + Diphosphate <=> Adenine + 5-Phospho-alpha-D-ribose 1-diphosphate (R00190, EC 2.4.2.7). Catalysed by adenine phosphoribosyltransferase: apt (OG1RF_11400).
* Adenine => Hypoxanthine. Adenine + H2O <=> Hypoxanthine + Ammonia (R01244, EC 3.5.4.2). Catalysed by adenine deaminase: ade (OG1RF_10994).
* Hypoxanthine => IMP. IMP + Diphosphate <=> Hypoxanthine + 5-Phospho-alpha-D-ribose 1-diphosphate (R01132, EC 2.4.2.8). Catalysed by hypoxanthine phosphoribosyltransferase: hpt (OG1RF_10208).
* GMP => IMP. IMP + Ammonia + NADP+ <=> GMP + NADPH + H+ (R01134, EC 1.7.1.7). Catalysed by GMP reductase: guaC (OG1RF_11860).
* Deoxyguanosine <=> Guanine. Deoxyguanosine + Orthophosphate <=> Guanine + 2-Deoxy-D-ribose 1-phosphate (R01969, EC 2.4.2.1). Catalysed by purine-nucleoside phosphorylase: deoD; purine-nucleoside phosphorylase: OG1RF_10135.
* Guanine => GMP. GMP + Diphosphate <=> Guanine + 5-Phospho-alpha-D-ribose 1-diphosphate (R01229, EC 2.4.2.22, 2.4.2.8). Catalysed by hypoxanthine phosphoribosyltransferase: hpt; xanthine phosphoribosyltransferase: xpt (OG1RF_11798).
* dGMP <=> dGDP. ATP + dGMP <=> ADP + dGDP (R02090, EC 2.7.4.8). Catalysed by guanylate kinase: gmk, gmk2.
* Cytosine => Uracil. Cytosine + H2O <=> Uracil + Ammonia (R00974, EC 3.5.4.1). Catalysed by cytosine/creatinine deaminase: atzC (OG1RF_10278).
* Uracil => UMP. UMP + Diphosphate <=> Uracil + 5-Phospho-alpha-D-ribose 1-diphosphate (R00966, EC 2.4.2.9). Catalysed by uracil phosphoribosyltransferase: upp2 (OG1RF_11931); pyrimidine operon attenuation protein / uracil phosphoribosyltransferase: upp (OG1RF_11432).
* Uridine => UMP. ATP + Uridine <=> ADP + UMP (R00964, EC 2.7.1.48). Catalysed by uridine kinase: udk (OG1RF_10556).
* Uridine => UMP. GTP + Uridine <=> GDP + UMP (R00968, EC 2.7.1.48). Catalysed by uridine kinase: udk.
* Uridine <=> Uracil. Uridine + Orthophosphate <=> Uracil + alpha-D-Ribose 1-phosphate (R01876, EC 2.4.2.2). Catalysed by pyrimidine-nucleoside phosphorylase: pdp (OG1RF_10121).
* Cytidine => CMP. ATP + Cytidine <=> ADP + CMP (R00513, EC 2.7.1.48). Catalysed by uridine kinase: udk.
* CMP <=> CDP. ATP + CMP <=> ADP + CDP (R00512, EC 2.7.4.25). Catalysed by CMP/dCMP kinase: cmk (OG1RF_11266).
* Cytidine => CMP. GTP + Cytidine <=> GDP + CMP (R00517, EC 2.7.1.48). Catalysed by uridine kinase: udk.
* Cytidine => Uridine. Cytidine + H2O <=> Uridine + Ammonia (R01878, EC 3.5.4.5). Catalysed by cytidine deaminase: cdd (OG1RF_10123).
* Cytidine <=> Cytosine. Cytidine + Orthophosphate <=> Cytosine + alpha-D-Ribose 1-phosphate (R02296, EC 2.4.2.2). Catalysed by pyrimidine-nucleoside phosphorylase: pdp.
* dCMP => dUMP. dCMP + H2O <=> dUMP + Ammonia (R01663, EC 3.5.4.12). Catalysed by dCMP deaminase: comEB (OG1RF_11879).
* dUMP => dUDP. ATP + dUMP <=> ADP + dUDP (R02098, EC 2.7.4.9). Catalysed by dTMP kinase: tmk.
* Deoxyuridine => dUMP. ATP + Deoxyuridine <=> ADP + dUMP (R02099, EC 2.7.1.21). Catalysed by thymidine kinase: tdk (OG1RF_11936).
* dCMP <=> dCDP. ATP + dCMP <=> ADP + dCDP (R01665, EC 2.7.4.25). Catalysed by CMP/dCMP kinase: cmk.
* Deoxycytidine => Deoxyuridine. Deoxycytidine + H2O <=> Deoxyuridine + Ammonia (R02485, EC 3.5.4.5). Catalysed by cytidine deaminase: cdd.
* Thymidine => dTMP. ATP + Thymidine <=> ADP + dTMP (R01567, EC 2.7.1.21). Catalysed by thymidine kinase: tdk.
* Thymidine <=> Thymine. Thymidine + Orthophosphate <=> Thymine + 2-Deoxy-D-ribose 1-phosphate (R01570, EC 2.4.2.2). Catalysed by pyrimidine-nucleoside phosphorylase: pdp.
* dTTP => dTMP. dTTP + H2O <=> dTMP + Diphosphate (R11323, EC 3.6.1.-). Catalysed by nucleoside triphosphate pyrophosphatase: maf (OG1RF_12433).
* Adenosine <=> Adenine. Adenosine + Orthophosphate <=> Adenine + alpha-D-Ribose 1-phosphate (R01561, EC 2.4.2.1). Catalysed by purine-nucleoside phosphorylase: deoD; purine-nucleoside phosphorylase: OG1RF_10135.
* Xanthine => Xanthosine 5'-phosphate. Xanthosine 5'-phosphate + Diphosphate <=> Xanthine + 5-Phospho-alpha-D-ribose 1-diphosphate (R02142, EC 2.4.2.22, 2.4.2.8). Catalysed by hypoxanthine phosphoribosyltransferase: hpt; xanthine phosphoribosyltransferase: xpt.
* Xanthosine <=> Xanthine. Xanthosine + Orthophosphate <=> Xanthine + alpha-D-Ribose 1-phosphate (R02297, EC 2.4.2.1). Catalysed by purine-nucleoside phosphorylase: deoD; purine-nucleoside phosphorylase: OG1RF_10135.
* ATP => dATP. ATP + Formate <=> dATP + CO2 + H2O (R11634, EC 1.1.98.6). Catalysed by ribonucleoside-triphosphate reductase (formate): nrdD (OG1RF_12115).
* GTP => dGTP. GTP + Formate <=> dGTP + CO2 + H2O (R11633, EC 1.1.98.6). Catalysed by ribonucleoside-triphosphate reductase (formate): nrdD.
* UTP => UMP. UTP + H2O <=> UMP + Diphosphate (R00662, EC 3.6.1.-). Catalysed by nucleoside triphosphate pyrophosphatase: maf.
* UTP => dUTP. UTP + Formate <=> dUTP + CO2 + H2O (R11635, EC 1.1.98.6). Catalysed by ribonucleoside-triphosphate reductase (formate): nrdD.
* CTP => CMP. CTP + H2O <=> CMP + Diphosphate (R00515, EC 3.6.1.-). Catalysed by nucleoside triphosphate pyrophosphatase: maf.
* CTP => dCTP. CTP + Formate <=> dCTP + CO2 + H2O (R11636, EC 1.1.98.6). Catalysed by ribonucleoside-triphosphate reductase (formate): nrdD.
* XTP => Xanthosine 5'-phosphate. XTP + H2O <=> Xanthosine 5'-phosphate + Diphosphate (R02720, EC 3.6.1.66). Catalysed by XTP/dITP diphosphohydrolase: ysnA (OG1RF_12515).
* dIDP <=> dITP. ATP + dIDP <=> ADP + dITP (R03530, EC 2.7.4.6). Catalysed by nucleoside-diphosphate kinase: ndk.
* dITP => 2'-Deoxyinosine 5'-phosphate. dITP + H2O <=> 2'-Deoxyinosine 5'-phosphate + Diphosphate (R03531, EC 3.6.1.66). Catalysed by XTP/dITP diphosphohydrolase: ysnA.
* Deoxyinosine <=> Hypoxanthine. Deoxyinosine + Orthophosphate <=> Hypoxanthine + 2-Deoxy-D-ribose 1-phosphate (R02748, EC 2.4.2.1). Catalysed by purine-nucleoside phosphorylase: deoD; purine-nucleoside phosphorylase: OG1RF_10135.
* IDP <=> ITP. ATP + IDP <=> ADP + ITP (R00722, EC 2.7.4.6). Catalysed by nucleoside-diphosphate kinase: ndk.
* dAMP <=> dADP. ATP + dAMP <=> ADP + dADP (R01547, EC 2.7.4.3). Catalysed by adenylate kinase: adk.
* Deoxyadenosine => Deoxyinosine. Deoxyadenosine + H2O <=> Deoxyinosine + Ammonia (R02556, EC 3.5.4.4). Catalysed by adenosine deaminase: add.
* Deoxyadenosine <=> Adenine. Deoxyadenosine + Orthophosphate <=> Adenine + 2-Deoxy-D-ribose 1-phosphate (R02557, EC 2.4.2.1). Catalysed by purine-nucleoside phosphorylase: deoD; purine-nucleoside phosphorylase: OG1RF_10135.

## Modules complete in this genome
* Adenine ribonucleotide biosynthesis, IMP => ADP,ATP (M00049)
* Guanine ribonucleotide biosynthesis, IMP => GDP,GTP (M00050)
* Pyrimidine ribonucleotide biosynthesis, UMP => UDP/UTP,CDP/CTP (M00052)
* Deoxyribonucleotide biosynthesis, ADP/GDP/CDP/UDP => dATP/dGTP/dCTP/dUTP (M00053)
* Pyrimidine deoxyribonucleotide biosynthesis, UDP => dTTP (M00938)
